One subsystem of blankName (QuantitativeBiology/ai-hackathon-humangem), a genome-scale metabolic model of Homo sapiens: 67 reactions and 16 genes.

1. Butanoate:CoA ligase (AMP-forming), EC 6.2.1.2
   ATP + butyrate + CoA => AMP + butyryl-CoA + PPi  (cytosol)
   Genes: ACSM3 or ACSM2B or ACSM1 or ACSM5 or ACSM2A or ACSM4
   KEGG R01176; MetaNetX MNXR106508

2. MAR00165, EC 6.2.1.2
   ATP + CoA + valeric acid => AMP + pentanoyl-CoA + PPi  (cytosol)
   Genes: ACSM3 or ACSM2B or ACSM1 or ACSM5 or ACSM2A or ACSM4

3. MAR00168, EC 6.2.1.2
   ATP + CoA + hexanoic acid => AMP + hexanoyl-CoA + PPi  (cytosol)
   Genes: ACSM3 or ACSM2B or ACSM1 or ACSM5 or ACSM2A or ACSM4

4. MAR00171, EC 6.2.1.2
   ATP + CoA + heptylic acid => AMP + heptanoyl-CoA + PPi  (cytosol)
   Genes: ACSM3 or ACSM2B or ACSM1 or ACSM5 or ACSM2A or ACSM4

5. MAR00174, EC 6.2.1.2
   ATP + CoA + octanoic acid => AMP + octanoyl-CoA + PPi  (cytosol)
   Genes: ACSM3 or ACSM2B or ACSM1 or ACSM5 or ACSM2A or ACSM4

6. MAR00177, EC 6.2.1.2
   ATP + CoA + nonanoic acid => AMP + nonanoyl-CoA + PPi  (cytosol)
   Genes: ACSM3 or ACSM2B or ACSM1 or ACSM5 or ACSM2A or ACSM4

7. MAR00180, EC 6.2.1.2
   ATP + CoA + decanoic acid => AMP + decanoyl-CoA + PPi  (cytosol)
   Genes: ACSM3 or ACSM2B or ACSM1 or ACSM5 or ACSM2A or ACSM4

8. MAR00184, EC 6.2.1.2
   ATP + CoA + undecylic acid => AMP + PPi + undecanoyl-CoA  (cytosol)
   Genes: ACSM3 or ACSM2B or ACSM1 or ACSM5 or ACSM2A or ACSM4

9. MAR00188, EC 6.2.1.3
   ATP + CoA + lauric acid => AMP + lauroyl-CoA + PPi  (cytosol)
   Genes: ACSL4 or ACSBG1 or ACSL3 or ACSBG2 or SLC27A2 or ACSL1 or ACSL6 or ACSL5

10. MAR00192, EC 6.2.1.3
   ATP + CoA + tridecylic acid => AMP + PPi + tridecanoyl-CoA  (cytosol)
   Genes: ACSL4 or ACSBG1 or ACSL3 or ACSBG2 or SLC27A2 or ACSL1 or ACSL6 or ACSL5

11. MAR00196, EC 6.2.1.3
   ATP + CoA + myristic acid => AMP + myristoyl-CoA + PPi  (cytosol)
   Genes: ACSL4 or ACSBG1 or ACSL3 or ACSBG2 or SLC27A2 or ACSL1 or ACSL6 or ACSL5
   MetaNetX MNXR99145

12. MAR00200, EC 6.2.1.3
   (9E)-tetradecenoic acid + ATP + CoA => (9E)-tetradecenoyl-CoA + AMP + PPi  (cytosol)
   Genes: ACSL4 or ACSBG1 or ACSL3 or ACSBG2 or SLC27A2 or ACSL1 or ACSL6 or ACSL5

13. MAR00204, EC 6.2.1.3
   (7Z)-tetradecenoic acid + ATP + CoA => (7Z)-tetradecenoyl-CoA + AMP + PPi  (cytosol)
   Genes: ACSL4 or ACSBG1 or ACSL3 or ACSBG2 or SLC27A2 or ACSL1 or ACSL6 or ACSL5

14. MAR00209, EC 6.2.1.3
   ATP + CoA + physeteric acid => 5-tetradecenoyl-CoA + AMP + PPi  (cytosol)
   Genes: ACSL4 or ACSBG1 or ACSL3 or ACSBG2 or SLC27A2 or ACSL1 or ACSL6 or ACSL5

15. MAR00213, EC 6.2.1.3
   ATP + CoA + pentadecylic acid => AMP + pentadecanoyl-CoA + PPi  (cytosol)
   Genes: ACSL4 or ACSBG1 or ACSL3 or ACSBG2 or SLC27A2 or ACSL1 or ACSL6 or ACSL5
   MetaNetX MNXR99150

16. Palmitate:CoA ligase (AMP-forming), EC 6.2.1.3
   ATP + CoA + palmitate => AMP + palmitoyl-CoA + PPi  (cytosol)
   Genes: ACSL4 or ACSBG1 or ACSL3 or ACSBG2 or SLC27A2 or ACSL1 or ACSL6 or ACSL5
   Evidence: PMID 8584017, 10548543, 17379924, 17681178, 10548543
   Rhea 30751; KEGG R01280; MetaNetX MNXR99153

17. MAR00226, EC 6.2.1.3
   ATP + CoA + palmitolate => AMP + palmitoleoyl-CoA + PPi  (cytosol)
   Genes: ACSL4 or ACSBG1 or ACSL3 or ACSBG2 or SLC27A2 or ACSL1 or ACSL6 or ACSL5
   Evidence: PMID 8584017, 9784915, 10479480

18. MAR00233, EC 6.2.1.3
   7-palmitoleic acid + ATP + CoA => 7-hexadecenoyl-CoA + AMP + PPi  (cytosol)
   Genes: ACSL4 or ACSBG1 or ACSL3 or ACSBG2 or SLC27A2 or ACSL1 or ACSL6 or ACSL5

19. MAR00237, EC 6.2.1.3
   ATP + CoA + margaric acid => AMP + heptadecanoyl-CoA + PPi  (cytosol)
   Genes: ACSL4 or ACSBG1 or ACSL3 or ACSBG2 or SLC27A2 or ACSL1 or ACSL6 or ACSL5

20. MAR00241, EC 6.2.1.3
   (10Z)-heptadecenoic acid + ATP + CoA => (10Z)-heptadecenoyl-CoA + AMP + PPi  (cytosol)
   Genes: ACSL4 or ACSBG1 or ACSL3 or ACSBG2 or SLC27A2 or ACSL1 or ACSL6 or ACSL5

21. MAR00245, EC 6.2.1.3
   9-heptadecylenic acid + ATP + CoA => 9-heptadecenoyl-CoA + AMP + PPi  (cytosol)
   Genes: ACSL4 or ACSBG1 or ACSL3 or ACSBG2 or SLC27A2 or ACSL1 or ACSL6 or ACSL5

22. MAR00249, EC 6.2.1.3
   ATP + CoA + stearate => AMP + PPi + stearoyl-CoA  (cytosol)
   Genes: ACSL4 or ACSBG1 or ACOT2 or ACSL3 or ACSBG2 or SLC27A2 or ACSL1 or ACSL6 or ACOT4 or ACSL5
   Evidence: PMID 8584017

23. MAR00255, EC 6.2.1.3
   (13Z)-octadecenoic acid + ATP + CoA => (13Z)-octadecenoyl-CoA + AMP + PPi  (cytosol)
   Genes: ACSL4 or ACSBG1 or ACSL3 or ACSBG2 or SLC27A2 or ACSL1 or ACSL6 or ACSL5

24. MAR00259, EC 6.2.1.3
   ATP + cis-vaccenic acid + CoA => AMP + cis-vaccenoyl-CoA + PPi  (cytosol)
   Genes: ACSL4 or ACSBG1 or ACSL3 or ACSBG2 or SLC27A2 or ACSL1 or ACSL6 or ACSL5

25. MAR00263, EC 6.2.1.3
   ATP + CoA + oleate => AMP + oleoyl-CoA + PPi  (cytosol)
   Genes: ACSL4 or ACSBG1 or ACSL3 or ACSBG2 or SLC27A2 or ACSL1 or ACSL6 or ACSL5
   Evidence: PMID 8584017
   MetaNetX MNXR99168

26. MAR00267, EC 6.2.1.3
   ATP + CoA + elaidate => (9E)-octadecenoyl-CoA + AMP + PPi  (cytosol)
   Genes: ACSL4 or ACSBG1 or ACSL3 or ACSBG2 or SLC27A2 or ACSL1 or ACSL6 or ACSL5

27. MAR00271, EC 6.2.1.3
   (7Z)-octadecenoic acid + ATP + CoA => (13Z)-octadecenoyl-CoA + AMP + PPi  (cytosol)
   Genes: ACSL4 or ACSBG1 or ACSL3 or ACSBG2 or SLC27A2 or ACSL1 or ACSL6 or ACSL5

28. MAR00275, EC 6.2.1.3
   (6Z,9Z)-octadecadienoic acid + ATP + CoA => (6Z,9Z)-octadecadienoyl-CoA + AMP + PPi  (cytosol)
   Genes: ACSL4 or ACSBG1 or ACSL3 or ACSBG2 or SLC27A2 or ACSL1 or ACSL6 or ACSL5

29. MAR00279, EC 6.2.1.3
   ATP + CoA + nonadecylic acid => AMP + nonadecanoyl-CoA + PPi  (cytosol)
   Genes: ACSL4 or ACSBG1 or ACSL3 or ACSBG2 or SLC27A2 or ACSL1 or ACSL6 or ACSL5

30. MAR00283, EC 6.2.1.3
   ATP + CoA + eicosanoate => AMP + eicosanoyl-CoA + PPi  (cytosol)
   Genes: ACSL4 or ACSBG1 or ACSL3 or ACSBG2 or SLC27A2 or ACSL1 or ACSL6 or ACSL5
   Rhea 46211, 46208; MetaNetX MNXR99181

31. MAR00289, EC 6.2.1.3
   (13Z)-eicosenoic acid + ATP + CoA => (13Z)-eicosenoyl-CoA + AMP + PPi  (cytosol)
   Genes: ACSL4 or ACSBG1 or ACSL3 or ACSBG2 or SLC27A2 or ACSL1 or ACSL6 or ACSL5

32. MAR00293, EC 6.2.1.3
   ATP + cis-gondoic acid + CoA => (11Z)-eicosenoyl-CoA + AMP + PPi  (cytosol)
   Genes: ACSL4 or ACSBG1 or ACSL3 or ACSBG2 or SLC27A2 or ACSL1 or ACSL6 or ACSL5

33. MAR00297, EC 6.2.1.3
   9-eicosenoic acid + ATP + CoA => 9-eicosenoyl-CoA + AMP + PPi  (cytosol)
   Genes: ACSL4 or ACSBG1 or ACSL3 or ACSBG2 or SLC27A2 or ACSL1 or ACSL6 or ACSL5

34. MAR00301, EC 6.2.1.3
   8,11-eicosadienoic acid + ATP + CoA => (8Z,11Z)-eicosadienoyl-CoA + AMP + PPi  (cytosol)
   Genes: ACSL4 or ACSBG1 or ACSL3 or ACSBG2 or SLC27A2 or ACSL1 or ACSL6 or ACSL5

35. MAR00305, EC 6.2.1.3
   ATP + CoA + mead acid => (5Z,8Z,11Z)-eicosatrienoyl-CoA + AMP + PPi  (cytosol)
   Genes: ACSL4 or ACSBG1 or ACSL3 or ACSBG2 or SLC27A2 or ACSL1 or ACSL6 or ACSL5

36. MAR00309, EC 6.2.1.3
   ATP + CoA + heneicosanoic acid => AMP + heneicosanoyl-CoA + PPi  (cytosol)
   Genes: ACSL4 or ACSBG1 or ACSL3 or ACSBG2 or SLC27A2 or ACSL1 or ACSL6 or ACSL5

37. MAR00313, EC 6.2.1.3
   ATP + behenic acid + CoA => AMP + docosanoyl-CoA + PPi  (cytosol)
   Genes: ACSL4 or ACSBG1 or ACSL3 or ACSBG2 or SLC27A2 or ACSL1 or ACSL6 or ACSL5

38. MAR00319, EC 6.2.1.3
   ATP + cis-erucic acid + CoA => (13Z)-docosenoyl-CoA + AMP + PPi  (cytosol)
   Genes: ACSL4 or ACSBG1 or ACSL3 or ACSBG2 or SLC27A2 or ACSL1 or ACSL6 or ACSL5

39. MAR00323, EC 6.2.1.3
   ATP + cis-cetoleic acid + CoA => (11Z)-docosenoyl-CoA + AMP + PPi  (cytosol)
   Genes: ACSL4 or ACSBG1 or ACSL3 or ACSBG2 or SLC27A2 or ACSL1 or ACSL6 or ACSL5

40. MAR00327, EC 6.2.1.3
   ATP + CoA + tricosanoic acid => AMP + PPi + tricosanoyl-CoA  (cytosol)
   Genes: ACSL4 or ACSBG1 or ACSL3 or ACSBG2 or SLC27A2 or ACSL1 or ACSL6 or ACSL5

41. MAR00331, EC 6.2.1.3
   ATP + CoA + lignocerate => AMP + PPi + tetracosanoyl-CoA  (cytosol)
   Genes: ACSL4 or ACSBG1 or ACSL3 or ACSBG2 or SLC27A2 or ACSL1 or ACSL6 or ACSL5

42. MAR00337, EC 6.2.1.3
   ATP + CoA + nervonic acid => (15Z)-tetracosenoyl-CoA + AMP + PPi  (cytosol)
   Genes: ACSL4 or ACSBG1 or ACSL3 or ACSBG2 or SLC27A2 or ACSL1 or ACSL6 or ACSL5

43. MAR00341, EC 6.2.1.3
   ATP + cerotic acid + CoA => AMP + hexacosanoyl-CoA + PPi  (cytosol)
   Genes: ACSL4 or ACSBG1 or ACSL3 or ACSBG2 or SLC27A2 or ACSL1 or ACSL6 or ACSL5

44. MAR00345, EC 6.2.1.3
   ATP + CoA + ximenic acid => AMP + hexacosenoyl-CoA + PPi  (cytosol)
   Genes: ACSL4 or ACSBG1 or ACSL3 or ACSBG2 or SLC27A2 or ACSL1 or ACSL6 or ACSL5

45. MAR00349, EC 6.2.1.3
   ATP + CoA + linolenate => AMP + linolenoyl-CoA + PPi  (cytosol)
   Genes: ACSL4 or ACSBG1 or ACSL3 or ACSBG2 or SLC27A2 or ACSL1 or ACSL6 or ACSL5

46. MAR00353, EC 6.2.1.3
   ATP + CoA + stearidonic acid => (6Z,9Z,12Z,15Z)-octadecatetraenoyl-CoA + AMP + PPi  (cytosol)
   Genes: ACSL4 or ACSBG1 or ACSL3 or ACSBG2 or SLC27A2 or ACSL1 or ACSL6 or ACSL5

47. MAR00357, EC 6.2.1.3
   ATP + CoA + omega-3-arachidonic acid => (8Z,11Z,14Z,17Z)-eicosatetraenoyl-CoA + AMP + PPi  (cytosol)
   Genes: ACSL4 or ACSBG1 or ACSL3 or ACSBG2 or SLC27A2 or ACSL1 or ACSL6 or ACSL5

48. MAR00361, EC 6.2.1.3
   ATP + CoA + EPA => (5Z,8Z,11Z,14Z,17Z)-eicosapentaenoyl-CoA + AMP + PPi  (cytosol)
   Genes: ACSL4 or ACSBG1 or ACSL3 or ACSBG2 or SLC27A2 or ACSL1 or ACSL6 or ACSL5
   Evidence: PMID 10479480, 9784915, 10479480, 9784915

49. MAR00365, EC 6.2.1.3
   ATP + CoA + DPA => (7Z,10Z,13Z,16Z,19Z)-docosapentaenoyl-CoA + AMP + PPi  (cytosol)
   Genes: ACSL4 or ACSBG1 or ACSL3 or ACSBG2 or SLC27A2 or ACSL1 or ACSL6 or ACSL5

50. MAR00369, EC 6.2.1.3
   (9Z,12Z,15Z,18Z,21Z)-TPA + ATP + CoA => (9Z,12Z,15Z,18Z,21Z)-tetracosapentaenoyl-CoA + AMP + PPi  (cytosol)
   Genes: ACSL4 or ACSBG1 or ACSL3 or ACSBG2 or SLC27A2 or ACSL1 or ACSL6 or ACSL5

51. MAR00373, EC 6.2.1.3
   (6Z,9Z,12Z,15Z,18Z,21Z)-THA + ATP + CoA => (6Z,9Z,12Z,15Z,18Z,21Z)-tetracosahexaenoyl-CoA + AMP + PPi  (cytosol)
   Genes: ACSL4 or ACSBG1 or ACSL3 or ACSBG2 or SLC27A2 or ACSL1 or ACSL6 or ACSL5
   Evidence: PMID 9784915, 9784915

52. MAR00377, EC 6.2.1.3
   ATP + CoA + DHA => (4Z,7Z,10Z,13Z,16Z,19Z)-docosahexaenoyl-CoA + AMP + PPi  (cytosol)
   Genes: ACSL4 or ACSBG1 or ACSL3 or ACSBG2 or SLC27A2 or ACSL1 or ACSL6 or ACSL5

53. MAR00381, EC 6.2.1.3
   (11Z,14Z,17Z)-eicosatrienoic acid + ATP + CoA => (11Z,14Z,17Z)-eicosatrienoyl-CoA + AMP + PPi  (cytosol)
   Genes: ACSL4 or ACSBG1 or ACSL3 or ACSBG2 or SLC27A2 or ACSL1 or ACSL6 or ACSL5

54. MAR00385, EC 6.2.1.3
   13,16,19-docosatrienoic acid + ATP + CoA => 13,16,19-docosatrienoyl-CoA + AMP + PPi  (cytosol)
   Genes: ACSL4 or ACSBG1 or ACSL3 or ACSBG2 or SLC27A2 or ACSL1 or ACSL6 or ACSL5

55. MAR00389, EC 6.2.1.3
   10,13,16,19-docosatetraenoic acid + ATP + CoA => 10,13,16,19-docosatetraenoyl-CoA + AMP + PPi  (cytosol)
   Genes: ACSL4 or ACSBG1 or ACSL3 or ACSBG2 or SLC27A2 or ACSL1 or ACSL6 or ACSL5

56. MAR00393, EC 6.2.1.3
   12,15,18,21-tetracosatetraenoic acid + ATP + CoA => 12,15,18,21-tetracosatetraenoyl-CoA + AMP + PPi  (cytosol)
   Genes: ACSL4 or ACSBG1 or ACSL3 or ACSBG2 or SLC27A2 or ACSL1 or ACSL6 or ACSL5

57. MAR00397, EC 6.2.1.3
   ATP + CoA + linoleate => AMP + linoleoyl-CoA + PPi  (cytosol)
   Genes: ACSL4 or ACSBG1 or ACSL3 or ACSBG2 or SLC27A2 or ACSL1 or ACSL6 or ACSL5
   Evidence: PMID 8584017
   MetaNetX MNXR99175

58. MAR00401, EC 6.2.1.3
   ATP + CoA + gamma-linolenate => AMP + gamma-linolenoyl-CoA + PPi  (cytosol)
   Genes: ACSL4 or ACSBG1 or ACSL3 or ACSBG2 or SLC27A2 or ACSL1 or ACSL6 or ACSL5
   Evidence: PMID 8584017

59. MAR00405, EC 6.2.1.3
   ATP + CoA + dihomo-gamma-linolenate => AMP + dihomo-gamma-linolenoyl-CoA + PPi  (cytosol)
   Genes: ACSL4 or ACSBG1 or ACSL3 or ACSBG2 or SLC27A2 or ACSL1 or ACSL6 or ACSL5

60. Arachidonate:CoA ligase (AMP-forming), EC 6.2.1.3
   arachidonate + ATP + CoA => AMP + arachidonyl-CoA + PPi  (cytosol)
   Genes: ACSL4 or ACSBG1 or ACSL3 or ACSBG2 or SLC27A2 or ACSL1 or ACSL6 or ACSL5
   Evidence: PMID 8584017, 12525535, 11889465
   Rhea 19713; KEGG R01598; MetaNetX MNXR99183

61. MAR00413, EC 6.2.1.3
   adrenic acid + ATP + CoA => (7Z,10Z,13Z,16Z)-docosatetraenoyl-CoA + AMP + PPi  (cytosol)
   Genes: ACSL4 or ACSBG1 or ACSL3 or ACSBG2 or SLC27A2 or ACSL1 or ACSL6 or ACSL5

62. MAR00417, EC 6.2.1.3
   (9Z,12Z,15Z,18Z)-TTA + ATP + CoA => (9Z,12Z,15Z,18Z)-tetracosatetraenoyl-CoA + AMP + PPi  (cytosol)
   Genes: ACSL4 or ACSBG1 or ACSL3 or ACSBG2 or SLC27A2 or ACSL1 or ACSL6 or ACSL5

63. MAR00421, EC 6.2.1.3
   (6Z,9Z,12Z,15Z,18Z)-TPA + ATP + CoA => (6Z,9Z,12Z,15Z,18Z)-tetracosapentaenoyl-CoA + AMP + PPi  (cytosol)
   Genes: ACSL4 or ACSBG1 or ACSL3 or ACSBG2 or SLC27A2 or ACSL1 or ACSL6 or ACSL5
   Evidence: PMID 10479480, 9784915, 10479480, 9784915

64. MAR00425, EC 6.2.1.3
   (4Z,7Z,10Z,13Z,16Z)-DPA + ATP + CoA => (4Z,7Z,10Z,13Z,16Z)-docosapentaenoyl-CoA + AMP + PPi  (cytosol)
   Genes: ACSL4 or ACSBG1 or ACSL3 or ACSBG2 or SLC27A2 or ACSL1 or ACSL6 or ACSL5

65. MAR00429, EC 6.2.1.3
   (11Z,14Z)-eicosadienoic acid + ATP + CoA => (11Z,14Z)-eicosadienoyl-CoA + AMP + PPi  (cytosol)
   Genes: ACSL4 or ACSBG1 or ACSL3 or ACSBG2 or SLC27A2 or ACSL1 or ACSL6 or ACSL5

66. MAR00433, EC 6.2.1.3
   (13Z,16Z)-docosadienoic acid + ATP + CoA => (13Z,16Z)-docosadienoyl-CoA + AMP + PPi  (cytosol)
   Genes: ACSL4 or ACSBG1 or ACSL3 or ACSBG2 or SLC27A2 or ACSL1 or ACSL6 or ACSL5

67. MAR00437, EC 6.2.1.3
   10,13,16-docosatriynoic acid + ATP + CoA => 10,13,16-docosatrienoyl-CoA + AMP + PPi  (cytosol)
   Genes: ACSL4 or ACSBG1 or ACSL3 or ACSBG2 or SLC27A2 or ACSL1 or ACSL6 or ACSL5

Subsystem: Fatty acid activation (cytosolic)